Cardiolipin Biosynthesis CL(18:4(6Z,9Z,12Z,15Z)/22:5(4Z,7Z,10Z,13Z,16Z)/20:4(5Z,8Z,11Z,14Z)/16:1(9Z)) (SMP0339895)

Organism: Mus musculus
Category: Metabolite Pathway / Metabolic

Description:
Cardiolipin (CL) is an important component of the inner mitochondrial membrane where it constitutes about 20% of the total lipid composition. It is essential for the optimal function of numerous enzymes that are involved in mitochondrial energy metabolism (Wikipedia). Cardiolipin biosynthesis occurs mainly in the mitochondria, but there also exists an alternative synthesis route for CDP-diacylglycerol that takes place in the endoplasmic reticulum. This second route may supplement this pathway. All membrane-localized enzymes are coloured dark green in the image. First, dihydroxyacetone phosphate (or glycerone phosphate) from glycolysis is used by the cytosolic enzyme glycerol-3-phosphate dehydrogenase [NAD(+)] to synthesize sn-glycerol 3-phosphate. Second, the mitochondrial outer membrane enzyme glycerol-3-phosphate acyltransferase esterifies an acyl-group to the sn-1 position of sn-glycerol 3-phosphate to form 1-acyl-sn-glycerol 3-phosphate (lysophosphatidic acid or LPA). Third, the enzyme 1-acyl-sn-glycerol-3-phosphate acyltransferase converts LPA into phosphatidic acid (PA or 1,2-diacyl-sn-glycerol 3-phosphate) by esterifying an acyl-group to the sn-2 position of the glycerol backbone. PA is then transferred to the inner mitochondrial membrane to continue cardiolipin synthesis. Fourth, magnesium-dependent phosphatidate cytidylyltransferase catalyzes the conversion of PA into CDP-diacylglycerol. Fifth, CDP-diacylglycerol--glycerol-3-phosphate 3-phosphatidyltransferase synthesizes phosphatidylglycerophosphate (PGP). Sixth, phosphatidylglycerophosphatase and protein-tyrosine phosphatase dephosphorylates PGP to form phosphatidylglycerol (PG). Last, cardiolipin synthase catalyzes the synthesis of cardiolipin by transferring a phosphatidyl group from a second CDP-diacylglycerol to PG. It requires a divalent metal cation cofactor.

References:
PMID 3027100, PMID 3755721, PMID 3015943, PMID 1721057, PMID 16682971, PMID 16141072